De Novo Triacylglycerol Biosynthesis TG(22:4(7Z,10Z,13Z,16Z)/14:0/22:4(7Z,10Z,13Z,16Z)) (SMP0025219, PW026094)

Organism: Homo sapiens
Category: Metabolite Pathway / Metabolic

Description
A triglyceride (TG, triacylglycerol, TAG, or triacylglyceride) is an ester derived from glycerol and three fatty acids. Triglycerides are the main constituents of body fat in humans and other animals, as well as vegetable fat. They are also present in the blood to enable the bidirectional transference of adipose fat and blood glucose from the liver, and are a major component of human skin oils. (Wikipedia) De novo biosynthesis of triglycerides is also known as the phosphatidic acid pathway, and it is mainly associated with the liver and adipose tissue. All membrane-localized enzymes are coloured dark green in the image. First, dihydroxyacetone phosphate (or glycerone phosphate) from glycolysis is used by the cytosolic enzyme glycerol-3-phosphate dehydrogenase [NAD(+)] to synthesize sn-glycerol 3-phosphate. Second, the mitochondrial outer membrane enzyme glycerol-3-phosphate acyltransferase esterifies an acyl-group to the sn-1 position of sn-glycerol 3-phosphate to form 1-acyl-sn-glycerol 3-phosphate (lysophosphatidic acid or LPA). The next three steps are localized to the endoplasmic reticulum membrane. The enzyme 1-acyl-sn-glycerol-3-phosphate acyltransferase converts LPA into phosphatidic acid (1,2-diacyl-sn-glycerol 3-phosphate) by esterifying an acyl-group to the sn-2 position of the glycerol backbone. Next, magnesium-dependent phosphatidate phosphatase catalyzes the conversion of phosphatidic acid into diacylglycerol. Last, the enzyme diacylglycerol O-acyltransferase synthesizes triacylglycerol from diacylglycerol and a fatty acyl-CoA.

Proteins
Glycerol-3-phosphate acyltransferase 1, mitochondrial (GPAM, Q9HCL2); Glycerol-3-phosphate dehydrogenase [NAD(+)], cytoplasmic (GPD1, P21695); 1-acyl-sn-glycerol-3-phosphate acyltransferase alpha (AGPAT1, Q99943); Diacylglycerol O-acyltransferase 1 (DGAT1, O75907); Phosphatidate phosphatase LPIN1 (LPIN1, Q14693)

Metabolites
Adrenoyl-CoA; Coenzyme A; DG(22:4(7Z,10Z,13Z,16Z)/14:0/0:0); Dihydroxyacetone phosphate; Glycerol 3-phosphate; Hydrogen Ion; LPA(22:4(7Z,10Z,13Z,16Z)/0:0); NAD; NADH; PA(22:4(7Z,10Z,13Z,16Z)/14:0); Phosphate; TG(22:4(7Z,10Z,13Z,16Z)/14:0/22:4(7Z,10Z,13Z,16Z)); Tetradecanoyl-CoA; Water

Steps
1. NADH + Dihydroxyacetone phosphate + Hydrogen Ion => NAD + Glycerol 3-phosphate; catalysed by Glycerol-3-phosphate dehydrogenase [NAD(+)], cytoplasmic (GPD1)
2. Glycerol 3-phosphate + Adrenoyl-CoA => Coenzyme A + LPA(22:4(7Z,10Z,13Z,16Z)/0:0); catalysed by Glycerol-3-phosphate acyltransferase 1, mitochondrial (GPAM)
3. LPA(22:4(7Z,10Z,13Z,16Z)/0:0) + Tetradecanoyl-CoA => Coenzyme A + PA(22:4(7Z,10Z,13Z,16Z)/14:0); catalysed by 1-acyl-sn-glycerol-3-phosphate acyltransferase alpha (AGPAT1)
4. Water + PA(22:4(7Z,10Z,13Z,16Z)/14:0) => DG(22:4(7Z,10Z,13Z,16Z)/14:0/0:0) + Phosphate; catalysed by Phosphatidate phosphatase LPIN1 (LPIN1)
5. DG(22:4(7Z,10Z,13Z,16Z)/14:0/0:0) + Adrenoyl-CoA => Coenzyme A + TG(22:4(7Z,10Z,13Z,16Z)/14:0/22:4(7Z,10Z,13Z,16Z)); catalysed by Diacylglycerol O-acyltransferase 1 (DGAT1)

Linked pathways
Glycolysis via Dihydroxyacetone phosphate

References
PMID 18238778, PMID 21873652, PMID 16214399, PMID 8944226, PMID 24549054, PMID 7772607, PMID 14702039, PMID 17974005